# Cardiolipin Biosynthesis CL(14:0/i-14:0/15:0/23:0) (PW204652)

Organism: Homo sapiens
Category: Metabolic

## Reactions among these elements
1. Dihydroxyacetone phosphate + NADH => Glycerol 3-phosphate + NAD; catalyst: Glycerol-3-phosphate dehydrogenase [NAD(+)], cytoplasmic (GPD1)
2. Tetradecanoyl-CoA  + Glycerol 3-phosphate => Coenzyme A + LysoPA(14:0/0:0); catalyst: Glycerol-3-phosphate acyltransferase (GPAM), glycerol-3-phosphate acyltransferase

## Proteins
Glycerol-3-phosphate dehydrogenase [NAD(+)], cytoplasmic (GPD1, P21695); 1-Acyl-sn-glycerol-3-phosphate acyltransferase epsilon (AGPAT5, Q9NUQ2); Phosphatidate cytidylyltransferase 2 (CDS2, O95674); CDP-diacylglycerol--glycerol-3-phosphate 3-phosphatidyltransferase, mitochondrial (PGS1, Q32NB8); Phosphatidylglycerophosphatase and protein-tyrosine phosphatase 1 (PTPMT1, Q8WUK0); Cardiolipin synthase (CRLS1, Q9UJA2); Glycerol-3-phosphate acyltransferase

## Genes in the diagram
GPAM

## Metabolites
Coenzyme A; Cytidine monophosphate; Cytidine triphosphate; Dihydroxyacetone phosphate; Glycerol 3-phosphate; Hydrogen Ion; Isotetradecanoyl-CoA; LysoPA(14:0/0:0); NAD; NADH; PG(16:0/16:0); Phosphate; Pyrophosphate; Tetradecanoyl-CoA ; Water

## Summary
Cardiolipin (CL) is an important component of the inner mitochondrial membrane where it constitutes about 20% of the total lipid composition. It is essential for the optimal function of numerous enzymes that are involved in mitochondrial energy metabolism (Wikipedia). Cardiolipin biosynthesis occurs mainly in the mitochondria, but there also exists an alternative synthesis route for CDP-diacylglycerol that takes place in the endoplasmic reticulum. This second route may supplement this pathway. All membrane-localized enzymes are coloured dark green in the image. First, dihydroxyacetone phosphate (or glycerone phosphate) from glycolysis is used by the cytosolic enzyme glycerol-3-phosphate dehydrogenase [NAD(+)] to synthesize sn-glycerol 3-phosphate. Second, the mitochondrial outer membrane enzyme glycerol-3-phosphate acyltransferase esterifies an acyl-group to the sn-1 position of sn-glycerol 3-phosphate to form 1-acyl-sn-glycerol 3-phosphate (lysophosphatidic acid or LPA). Third, the enzyme 1-acyl-sn-glycerol-3-phosphate acyltransferase converts LPA into phosphatidic acid (PA or 1,2-diacyl-sn-glycerol 3-phosphate) by esterifying an acyl-group to the sn-2 position of the glycerol backbone. PA is then transferred to the inner mitochondrial membrane to continue cardiolipin synthesis. Fourth, magnesium-dependent phosphatidate cytidylyltransferase catalyzes the conversion of PA into CDP-diacylglycerol. Fifth, CDP-diacylglycerol--glycerol-3-phosphate 3-phosphatidyltransferase synthesizes phosphatidylglycerophosphate (PGP). Sixth, phosphatidylglycerophosphatase and protein-tyrosine phosphatase dephosphorylates PGP to form phosphatidylglycerol (PG). Last, cardiolipin synthase catalyzes the synthesis of cardiolipin by transferring a phosphatidyl group from a second CDP-diacylglycerol to PG. It requires a divalent metal cation cofactor.

## References
PMID 16678169, PMID 21173190, PMID 22409430, PMID 16460752